blankName (saracardoso/Metabolic_Models): Folate metabolism
Organism: Homo sapiens
62 reactions and 18 genes.

- dihydrobiopterin + H+ + NADH <-> NAD+ + tetrahydrobiopterin in the cytosol. MAR03925 (EC 1.5.1.34), encoded by QDPR. PMID 7317032.
- folate + NADH <-> dihydrofolate + NAD+ in the cytosol. MAR04654 (EC 1.5.1.3), encoded by DHFR2 or DHFR. PMID 15153070, 1631094, 6882460.
- dihydrofolate + H+ + NADH <-> NAD+ + THF in the cytosol. MAR04332 (EC 1.5.1.3), encoded by DHFR2 or DHFR. PMID 15153070, 1631094, 6882460.
- formaldehyde + THF -> 5,10-methylene-THF + H2O in the cytosol. MAR03972, no gene assigned. Closed in the default model.
- 5,10-methenyl-THF + NADPH <-> 5,10-methylene-THF + NADP+ in the cytosol. MAR04442 (EC 1.5.1.5), encoded by MTHFD1. PMID 12937168, 14597174, 15033905, 16171773, 23838, 3053686, 8218174.
- 5,10-methylene-THF + 2 H+ + NADPH -> 5-methyl-THF + NADP+ in the cytosol. MAR04446 (EC 1.5.1.20), encoded by MTHFR. PMID 7920641. Closed in the default model.
- 5,10-methylene-THF + 2 H+ + NADH -> 5-methyl-THF + NAD+ in the cytosol. MAR04448 (EC 1.5.1.20), encoded by MTHFR. PMID 1119805, 2383427.
- 5,10-methenyl-THF + NADH <-> 5,10-methylene-THF + NAD+ in the cytosol. MAR08144 (EC 1.5.1.5), encoded by MTHFD1.
- dihydrofolate + H+ + NADPH <-> NADP+ + THF in the cytosol. MAR04333 (EC 1.5.1.3), encoded by DHFR2 or DHFR. PMID 15153070, 16171773, 1631094, 6882460, 962851.
- ATP + formate + THF -> 10-formyl-THF + ADP + Pi in the cytosol. MAR04338 (EC 3.5.4.9, 6.3.4.3), encoded by MTHFD1. PMID 12024029, 16171773, 3053686.
- 10-formyl-THF + H2O + NADP+ -> CO2 + H+ + NADPH + THF in the cytosol. MAR04336 (EC 1.5.1.6), encoded by ALDH1L2 or ALDH1L1. PMID 10204077, 12065246, 2733692, 3196754. Closed in the default model.
- 4 ATP + 4 glutamate + THF -> 4 ADP + 4 H+ + pentaglutamyl-folate(THF) + 4 Pi in the cytosol. MAR08108 (EC 6.3.2.17), encoded by FPGS.
- ATP + glutamate + pentaglutamyl-folate(THF) -> ADP + H+ + hexaglutamyl-folate(THF) + Pi in the cytosol. MAR08109 (EC 6.3.2.17), encoded by FPGS.
- ATP + glutamate + hexaglutamyl-folate(THF) -> ADP + H+ + heptaglutamyl-folate(THF) + Pi in the cytosol. MAR08110 (EC 6.3.2.17), encoded by FPGS.
- 10-formyl-THF + H+ <-> 5,10-methenyl-THF + H2O in the cytosol. MAR04503 (EC 3.5.4.9), encoded by MTHFD1. PMID 12937168, 16171773, 3053686.
- 5,10-methenyl-THF + NH3 -> 5-formiminotetrahydrofolate + H+ in the cytosol. MAR03929 (EC 4.3.1.4), encoded by FTCD. PMID 10673422, 10773664, 14697341, 15272307, 7050870. Closed in the default model.
- 10-formyl-THF + 4 ATP + 4 glutamate -> 10-formyl-THF-glu(5) + 4 ADP + 4 H+ + 4 Pi in the cytosol. MAR07908 (EC 6.3.2.17), encoded by FPGS.
- 10-formyl-THF-glu(5) + ATP + glutamate -> 10-formyl-THF-glu(6) + ADP + H+ + Pi in the cytosol. MAR07910 (EC 6.3.2.17), encoded by FPGS.
- 10-formyl-THF-glu(6) + ATP + glutamate -> 10-formyl-THF-glu(7) + ADP + H+ + Pi in the cytosol. MAR07912 (EC 6.3.2.17), encoded by FPGS.
- folate + NADPH <-> dihydrofolate + NADP+ in the cytosol. MAR04655 (EC 1.5.1.3), encoded by DHFR2 or DHFR. PMID 15153070, 16171773, 1631094, 4396284, 6882460, 962851.
- 4 ATP + dihydrofolate + 4 glutamate -> 4 ADP + 4 H+ + pentaglutamyl-folate(DHF) + 4 Pi in the cytosol. MAR08105 (EC 6.3.2.17), encoded by FPGS.
- ATP + glutamate + pentaglutamyl-folate(DHF) -> ADP + H+ + hexaglutamyl-folate(DHF) + Pi in the cytosol. MAR08106 (EC 6.3.2.17), encoded by FPGS.
- ATP + glutamate + hexaglutamyl-folate(DHF) -> ADP + H+ + heptaglutamyl-folate(DHF) + Pi in the cytosol. MAR08107 (EC 6.3.2.17), encoded by FPGS.
- folate + NADPH -> dihydrofolate + NADP+ in the mitochondria. MAR04656 (EC 1.5.1.3), encoded by DHFR2 or DHFR. PMID 15153070, 16171773, 1631094, 4396284, 6882460, 962851.
- dihydrofolate + H+ + NADPH <-> NADP+ + THF in the mitochondria. MAR04335 (EC 1.5.1.3), encoded by DHFR2 or DHFR. PMID 15153070, 16171773, 1631094, 6882460, 962851.
- glycine + NAD+ + THF -> 5,10-methylene-THF + CO2 + H+ + NADH + NH3 in the mitochondria. MAR03923 (EC 1.8.1.4, 2.1.2.10), encoded by DLD and GCSH and AMT and GLDC. PMID 7916605.
- 5,10-methenyl-THF + NADH <-> 5,10-methylene-THF + NAD+ in the mitochondria. MAR04440 (EC 1.5.1.15), encoded by MTHFD2 or MTHFD2L. PMID 12024029, 1392622, 16171773, 3258307, 8218174.
- ATP + formate + THF -> 10-formyl-THF + ADP + Pi in the mitochondria. MAR04340 (EC 3.5.4.9, 6.3.4.3), encoded by MTHFD2 or MTHFD1L or MTHFD2L. PMID 12024029, 16171773, 3053686. Closed in the default model.
- 10-formyl-THF + H+ <-> 5,10-methenyl-THF + H2O in the mitochondria. MAR04505 (EC 3.5.4.9), encoded by MTHFD2 or MTHFD1L or MTHFD2L. PMID 12937168, 16171773, 3053686.
- 5,10-methenyl-THF + NADPH -> 5,10-methylene-THF + NADP+ in the mitochondria. MAR04444 (EC 1.5.1.5), encoded by MTHFD2 or MTHFD1 or MTHFD1L. PMID 12937168, 14597174, 15033905, 16171773, 23838, 3053686, 8218174. Closed in the default model.
- 5,10-methenyl-THF + H2O -> 5-formyl-THF + H+ in the mitochondria. MAR04665 (EC 2.1.2.10), encoded by DLD and GCSH and AMT and GLDC. PMID 7916605.
- 5-formyl-THF + ATP -> 5,10-methenyl-THF + ADP + Pi in the mitochondria. MAR04666 (EC 6.3.3.2), encoded by MTHFS. PMID 12207015, 12764149, 8522195.
- 10-formyl-THF + 4 ATP + 4 glutamate -> 10-formyl-THF-glu(5) + 4 ADP + 4 H+ + 4 Pi in the mitochondria. MAR07909 (EC 6.3.2.17), encoded by FPGS.
- 10-formyl-THF-glu(5) + ATP + glutamate -> 10-formyl-THF-glu(6) + ADP + H+ + Pi in the mitochondria. MAR07911 (EC 6.3.2.17), encoded by FPGS.
- 10-formyl-THF-glu(6) + ATP + glutamate -> 10-formyl-THF-glu(7) + ADP + H+ + Pi in the mitochondria. MAR07913 (EC 6.3.2.17), encoded by FPGS.
- 4 ATP + 4 glutamate + THF -> 4 ADP + 4 H+ + pentaglutamyl-folate(THF) + 4 Pi in the mitochondria. MAR08115 (EC 6.3.2.17), encoded by FPGS.
- ATP + glutamate + pentaglutamyl-folate(THF) -> ADP + H+ + hexaglutamyl-folate(THF) + Pi in the mitochondria. MAR08116 (EC 6.3.2.17), encoded by FPGS.
- ATP + glutamate + hexaglutamyl-folate(THF) -> ADP + H+ + heptaglutamyl-folate(THF) + Pi in the mitochondria. MAR08117 (EC 6.3.2.17), encoded by FPGS.
- 4 ATP + dihydrofolate + 4 glutamate -> 4 ADP + 4 H+ + pentaglutamyl-folate(DHF) + 4 Pi in the mitochondria. MAR08112 (EC 6.3.2.17), encoded by FPGS.
- ATP + glutamate + pentaglutamyl-folate(DHF) -> ADP + H+ + hexaglutamyl-folate(DHF) + Pi in the mitochondria. MAR08113 (EC 6.3.2.17), encoded by FPGS.
- ATP + glutamate + hexaglutamyl-folate(DHF) -> ADP + H+ + heptaglutamyl-folate(DHF) + Pi in the mitochondria. MAR08114 (EC 6.3.2.17), encoded by FPGS.
- 5-formyl-THF + glutamate -> H+ + THF + N-formyl-L-glutamate in the cytosol. MAR09726 (EC 2.1.2.5), encoded by FTCD. Closed in the default model.
- 10-formyl-THF-glu(7) + H2O -> 10-formyl-THF-glu(6) + glutamate in the extracellular. MAR07922 (EC 3.4.19.9), encoded by GGH. Closed in the default model.
- 10-formyl-THF-glu(6) + H2O -> 10-formyl-THF-glu(5) + glutamate in the extracellular. MAR07921 (EC 3.4.19.9), encoded by GGH. Closed in the default model.
- 10-formyl-THF-glu(5) + 4 H2O -> 10-formyl-THF + 4 glutamate in the extracellular. MAR07920 (EC 3.4.19.9), encoded by GGH. Closed in the default model.
- 10-formyl-THF-glu(7) + H2O -> 10-formyl-THF-glu(6) + glutamate in the lysosome. MAR07925 (EC 3.4.19.9), encoded by GGH.
- 10-formyl-THF-glu(6) + H2O -> 10-formyl-THF-glu(5) + glutamate in the lysosome. MAR07919 (EC 3.4.19.9), encoded by GGH.
- 10-formyl-THF-glu(5) + 4 H2O -> 10-formyl-THF + 4 glutamate in the lysosome. MAR07916 (EC 3.4.19.9), encoded by GGH.
- H2O + heptaglutamyl-folate(DHF) -> glutamate + hexaglutamyl-folate(DHF) in the extracellular. MAR08139 (EC 3.4.19.9), encoded by GGH.
- H2O + hexaglutamyl-folate(DHF) -> glutamate + pentaglutamyl-folate(DHF) in the extracellular. MAR08135 (EC 3.4.19.9), encoded by GGH. Closed in the default model.
- 4 H2O + pentaglutamyl-folate(DHF) -> dihydrofolate + 4 glutamate in the extracellular. MAR08129 (EC 3.4.19.9), encoded by GGH.
- H2O + heptaglutamyl-folate(DHF) -> glutamate + hexaglutamyl-folate(DHF) in the lysosome. MAR08140 (EC 3.4.19.9), encoded by GGH.
- H2O + hexaglutamyl-folate(DHF) -> glutamate + pentaglutamyl-folate(DHF) in the lysosome. MAR08136 (EC 3.4.19.9), encoded by GGH.
- 4 H2O + pentaglutamyl-folate(DHF) -> dihydrofolate + 4 glutamate in the lysosome. MAR08130 (EC 3.4.19.9), encoded by GGH.
- H2O + heptaglutamyl-folate(THF) -> glutamate + hexaglutamyl-folate(THF) in the extracellular. MAR08141 (EC 3.4.19.9), encoded by GGH. Closed in the default model.
- H2O + hexaglutamyl-folate(THF) -> glutamate + pentaglutamyl-folate(THF) in the extracellular. MAR08137 (EC 3.4.19.9), encoded by GGH. Closed in the default model.
- 4 H2O + pentaglutamyl-folate(THF) -> 4 glutamate + THF in the extracellular. MAR08132 (EC 3.4.19.9), encoded by GGH. Closed in the default model.
- H2O + heptaglutamyl-folate(THF) -> glutamate + hexaglutamyl-folate(THF) in the lysosome. MAR08142 (EC 3.4.19.9), encoded by GGH.
- H2O + hexaglutamyl-folate(THF) -> glutamate + pentaglutamyl-folate(THF) in the lysosome. MAR08138 (EC 3.4.19.9), encoded by GGH.
- 4 H2O + pentaglutamyl-folate(THF) -> 4 glutamate + THF in the lysosome. MAR08133 (EC 3.4.19.9), encoded by GGH.
- 5-formyl-THF + ATP -> 5,10-methenyl-THF + ADP + Pi in the cytosol. MAR08143 (EC 6.3.3.2), encoded by MTHFS.
- formate + NAD+ -> CO2 + NADH in the cytosol. MAR08758 (EC 1.5.1.6), encoded by ALDH1L2 or ALDH1L1. Closed in the default model.

Genes: DLD, GCSH, AMT, GLDC, QDPR, FTCD, DHFR2, DHFR, ALDH1L2, ALDH1L1, MTHFD1, MTHFD2, MTHFD1L, MTHFD2L, MTHFR, MTHFS, FPGS, GGH